AGORA2 Streptococcus agalactiae CCUG 30636: Vitamin B6 metabolism
Organism: Streptococcus agalactiae CCUG 30636
7 reactions and 7 genes.

1. Erythronate 4-phosphate (4per) dehydrogenase, EC 1.1.1.290
   4-Phospho-D-erythronate + NAD+ <=> H+ + NADH + 2-Oxo-3-hydroxy-4-phosphobutanoate  (cytosol)
   Genes: 1105257.3.580_4.peg

2. O-Phospho-4-hydroxy-L-threonine:2-oxoglutarate aminotransferase, EC 2.6.1.52
   L-glutamate + 2-Oxo-3-hydroxy-4-phosphobutanoate <=> 2-Oxoglutarate + O-Phospho-4-hydroxy-L-threonine  (cytosol)
   Genes: 1105257.3.582.peg

3. 4-Hydroxy-L-threonine synthase, EC 4.2.3.1
   H2O + O-Phospho-4-hydroxy-L-threonine => 4-Hydroxy-L-threonine + phosphate  (cytosol)
   Genes: WP_001029125.1 or SAG0057_RS114485

4. Pyridoxine biosynthesis glutamine amidotransferase, EC 2.4.2.-
   Glyceraldehyde 3-phosphate + L-glutamine + D-ribulose 5-phosphate(2-) => L-glutamate + 3 H2O + H+ + phosphate + Pyridoxal 5-phosphate  (cytosol)

5. Pyridoxamine Kinase, EC 2.7.1.35
   ATP + Pyridoxamine => ADP + H+ + Pyridoxamine 5-phosphate  (cytosol)
   Genes: WP_001220328.1 or SAG0057_RS115070

6. Pyridoxal Kinase, EC 2.7.1.35
   ATP + Pyridoxal => ADP + H+ + Pyridoxal 5-phosphate  (cytosol)
   Genes: 1105257.3.1928_12.peg

7. Pyridoxine Kinase, EC 2.7.1.35
   ATP + Pyridoxine => ADP + H+ + Pyridoxine 5-phosphate  (cytosol)
   Genes: WP_001220328.1 or SAG0057_RS115070

Genes: WP_001029125.1, SAG0057_RS114485, 1105257.3.582.peg, 1105257.3.580_4.peg, WP_001220328.1, SAG0057_RS115070, 1105257.3.1928_12.peg